NM10 (wtscott31/megasphaera-mjr8396c-gem): limonene degradation IV (anaerobic)
Organism: an organism or community that the file does not name
23 reactions and 1 gene.

1. 2,5-dioxopentanoate:NADP+ 5-oxidoreductase, EC 1.2.1.3
   H2O + NADP + 2,5-Dioxopentanoate <-> 2 H+ + NADPH + 2-Oxoglutarate  (cytosol)
   Genes: APHY01000022_1_105

2. Acetaldehyde:NAD+ oxidoreductase, EC 1.2.1.3
   H2O + NAD + Acetaldehyde -> 2 H+ + NADH + Acetate  (cytosol)
   Genes: APHY01000022_1_105

3. 3-aminopropanal:NAD+ oxidoreductase, EC 1.2.1.3
   2 H+ + NADH + beta-Alanine <-> H2O + NAD + 3-Aminopropanal  (cytosol)
   Genes: APHY01000022_1_105

4. D-Glyceraldehyde:NAD+ oxidoreductase, EC 1.2.1.3
   H2O + NAD + D-Glyceraldehyde -> 2 H+ + NADH + Glycerate  (cytosol)
   Genes: APHY01000022_1_105

5. 4-Aminobutyraldehyde:NAD+ oxidoreductase, EC 1.2.1.3
   H2O + NADP + 4-Aminobutanal -> 2 H+ + NADPH + GABA  (cytosol)
   Genes: APHY01000022_1_105

6. 4-aminobutanal:NAD+ 1-oxidoreductase, EC 1.2.1.3
   H2O + NAD + 4-Aminobutanal -> 2 H+ + NADH + GABA  (cytosol)
   Genes: APHY01000022_1_105

7. Indole-3-acetaldehyde:NAD+ oxidoreductase, EC 1.2.1.3
   H2O + NAD + Indoleacetaldehyde <-> 2 H+ + NADH + Indoleacetate  (cytosol)
   Genes: APHY01000022_1_105

8. 2-Propyn-1-al:NAD+ oxidoreductase, EC 1.2.1.3
   H2O + NAD + 2-Propyn-1-al <-> 2 H+ + NADH + Propynoate  (cytosol)
   Genes: APHY01000022_1_105

9. D-Glucuronolactone:NAD+ oxidoreductase, EC 1.2.1.3
   2 H2O + NAD + Glucurone -> 3 H+ + NADH + D-Glucarate  (cytosol)
   Genes: APHY01000022_1_105

10. 4-Trimethylammoniobutanal:NAD+ 1-oxidoreductase, EC 1.2.1.3
   H2O + NAD + 4-Trimethylammoniobutanal <-> 2 H+ + NADH + gamma-butyrobetaine  (cytosol)
   Genes: APHY01000022_1_105

11. 3,4-Dihydroxyphenylacetaldehyde:NAD+ oxidoreductase, EC 1.2.1.3
   H2O + NAD + Protocatechuatealdehyde <-> 2 H+ + NADH + Homoprotocatechuate  (cytosol)
   Genes: APHY01000022_1_105

12. (S)-Methylmalonate semialdehyde:NAD+ oxidoreductase, EC 1.2.1.3
   H2O + NAD + 3-Oxo-2-methylpropanoate <-> 2 H+ + NADH + Methylmalonate  (cytosol)
   Genes: APHY01000022_1_105

13. Imidazole acetaldehyde:NAD+ oxidoreductase, EC 1.2.1.3
   H2O + NAD + Imidazole acetaldehyde <-> 2 H+ + NADH + 4-Imidazoleacetate  (cytosol)
   Genes: APHY01000022_1_105

14. 3alpha,7alpha-Dihydroxy-5beta-cholestan-26-al:NAD+ oxidoreductase, EC 1.2.1.3
   H2O + NAD + 3alpha,7alpha-Dihydroxy-5beta-cholestan-26-al <-> 2 H+ + NADH + 3alpha,7alpha-Dihydroxy-5beta-cholestanate  (cytosol)
   Genes: APHY01000022_1_105

15. 3,4-Dihydroxymandelaldehyde:NAD+ oxidoreductase, EC 1.2.1.3
   H2O + NAD + 3,4-Dihydroxymandelaldehyde <-> 2 H+ + NADH + Dihydroxymandelic acid  (cytosol)
   Genes: APHY01000022_1_105

16. 3-Methoxy-4-hydroxyphenylglycolaldehyde:NAD+ oxidoreductase, EC 1.2.1.3
   H2O + NAD + 3-Methoxy-4-hydroxyphenylglycolaldehyde <-> 2 H+ + NADH + Vanillylmandelic acid  (cytosol)
   Genes: APHY01000022_1_105

17. 5-Hydroxyindoleacetaldehyde:NAD+ oxidoreductase, EC 1.2.1.3
   H2O + NAD + 5-Hydroxyindoleacetaldehyde <-> 2 H+ + NADH + 5-Hydroxyindoleacetate  (cytosol)
   Genes: APHY01000022_1_105

18. N4-Acetylaminobutanal:NAD+ oxidoreductase, EC 1.2.1.3
   H2O + NAD + N4-Acetylaminobutanal <-> 2 H+ + NADH + 4-Acetamidobutanoate  (cytosol)
   Genes: APHY01000022_1_105

19. Chloroacetaldehyde:NAD+ oxidoreductase, EC 1.2.1.3
   H2O + NAD + 2-Chloroethanal <-> 2 H+ + NADH + Chloroacetic acid  (cytosol)
   Genes: APHY01000022_1_105

20. Aldehyde:NAD+ oxidoreductase, EC 1.2.1.3
   H2O + NAD + Perillaldehyde <-> 2 H+ + NADH + Perillic acid  (cytosol)
   Genes: APHY01000022_1_105

21. 1-octanal dehydrogenase (NAD+), EC 1.2.1.3
   H2O + NAD + octanal <-> 2 H+ + NADH + octanoate  (cytosol)
   Genes: APHY01000022_1_105

22. fatty aldehyde dehydrogenase, EC 1.2.1.3
   H2O + NAD + 1-Octanal <-> 2 H+ + NADH + octanoate  (cytosol)
   Genes: APHY01000022_1_105

23. 3-Butyn-1-al:NAD+ oxidoreductase, EC 1.2.1.3
   H2O + NAD + 3-Butyn-1-al <-> 2 H+ + NADH + 3-Butynoate  (cytosol)
   Genes: APHY01000022_1_105